One subsystem of ecore (jotech/gapseq), a genome-scale metabolic model of an organism or community that the file does not name: 15 reactions and 3 genes.
The model file names no subsystems; reactions are grouped by the subsystem or pathway that their identifiers have in BiGG, VMH, KEGG or MetaCyc, so a group may be only a fragment of its pathway.

- NH3 [extracellular space] ⇌ NH3 [cytosol]. Ammonia transport via diffusion, encoded by sp_P69681_AMTB_ECOLI.
- H+ [extracellular space] + Glycolate [extracellular space] ⇌ H+ [cytosol] + Glycolate [cytosol]. glycolate transport via proton symport, reversible, encoded by sp_P33231_LLDP_ECOLI or sp_Q46839_GLCA_ECOLI.
- H+ [extracellular space] + L-Lactate [extracellular space] ⇌ H+ [cytosol] + L-Lactate [cytosol]. L-lactate reversible transport via proton symport, encoded by sp_P33231_LLDP_ECOLI or sp_Q46839_GLCA_ECOLI.
- H+ [extracellular space] + D-Lactate [extracellular space] ⇌ H+ [cytosol] + D-Lactate [cytosol]. D-lactate transport via proton symport (periplasm), encoded by sp_P33231_LLDP_ECOLI or sp_Q46839_GLCA_ECOLI.
- H2O [extracellular space] ⇌ H2O [cytosol]. H2Ot5, no gene assigned.
- CO2 [extracellular space] ⇌ CO2 [cytosol]. CO2 transporter via diffusion, no gene assigned.
- O2 [extracellular space] ⇌ O2 [cytosol]. O2 transport via diffusion, no gene assigned.
- Urea [extracellular space] ⇌ Urea [cytosol]. Urea transport via facilitate diffusion, no gene assigned.
- Ethanol [cytosol] ⇌ Ethanol [extracellular space]. ethanol transport via diffusion (extracellular to periplasm), no gene assigned.
- H2O2 [cytosol] ⇌ H2O2 [extracellular space]. hydrogen peroxide transport via diffusion (external), no gene assigned.
- H+ [cytosol] + H2S [cytosol] ⇌ H+ [extracellular space] + H2S [extracellular space]. h2s transport (periplasm), no gene assigned.
- H+ [extracellular space] + CO [cytosol] ⇌ H+ [cytosol] + CO [extracellular space]. CO transporter via diffusion, no gene assigned.
- Methanol [extracellular space] ⇌ Methanol [cytosol]. Methanol diffusion, no gene assigned.
- H+ [extracellular space] + L-Proline [extracellular space] ⇌ H+ [cytosol] + L-Proline [cytosol]. L-proline transport in via proton symport, no gene assigned.
- H2O [cytosol] + ATP [cytosol] + K+ [extracellular space] → ADP [cytosol] + Phosphate [cytosol] + H+ [cytosol] + K+ [cytosol]. K(+)-importing ATPase (EC 3.6.3.10, 3.6.3.12, 7.2.2.d), no gene assigned.

Subsystem: Transport, extracellular